Riboflavin metabolism in Desulfotomaculum carboxydivorans (strain DSM 14880 / VKM B-2319 / CO-1-SRB)
Subsystem of Path2Models BMID000000141826, a genome-scale metabolic model of Desulfotomaculum carboxydivorans (strain DSM 14880 / VKM B-2319 / CO-1-SRB). It holds 11 reactions and 11 genes.
The model assigns no subsystems; reactions are grouped by the KEGG pathway of their KEGG reaction, so a group may be only a fragment of its pathway. Arrows are two-way because the pipeline did not curate directions.

1. ATP:FMN adenylyltransferase, EC 2.7.7.2
   H(+) + ATP + flavin mononucleotide ⇌ diphosphate(3-) + FAD  (intracellular)
   Genes: Desca_1489 or MetaCyc_GHXC_1547_MONOMER

2. GTP 7,8-8,9-dihydrolase (diphosphate-forming), EC 3.5.4.25
   3 H2O + GTP ⇌ 2 H(+) + diphosphate(3-) + formate + 2,5-diamino-4-hydroxy-6-(5-phosphonatoribosylamino)pyrimidine(3-)  (intracellular)
   Genes: Desca_1066 or MetaCyc_GHXC_1122_MONOMER

3. 2,5-Diamino-6-hydroxy-4-(5-phosphoribosylamino)-pyrimidine 2-aminohydrolase, EC 3.5.4.26
   H(+) + H2O + 2,5-diamino-4-hydroxy-6-(5-phosphonatoribosylamino)pyrimidine(3-) ⇌ NH4(+) + 5-amino-6-(5-phospho-D-ribosylamino)uracil  (intracellular)
   Genes: Desca_1064 or MetaCyc_GHXC_1120_MONOMER

4. 5-amino-6-(5-phosphoribitylamino)uracil:NADP+ 1'-oxidoreductase, EC 1.1.1.193
   H(+) + 5-amino-6-(5-phospho-D-ribosylamino)uracil + NADPH ⇌ 5-amino-6-(5-phospho-D-ribitylamino)uracil + NADP(+)  (intracellular)
   Genes: Desca_1064 or MetaCyc_GHXC_1120_MONOMER

5. R07280, EC 3.1.3.-
   5-amino-6-(D-ribitylamino)uracil + phosphate ⇌ 5-amino-6-(5-phospho-D-ribitylamino)uracil + H2O  (intracellular)

6. FMNH2:NADP+ oxidoreductase, EC 1.5.1.-, 1.5.1.29, 1.5.1.38, 1.5.1.39
   2 H(+) + flavin mononucleotide + NADPH ⇌ FMNH2 + NADP(+)  (intracellular)
   Genes: MetaCyc_GHXC_1925_MONOMER

7. D-ribulose 5-phosphate formate-lyase (L-3,4-dihydroxybutan-2-one 4-phosphate-forming), EC 4.1.99.12
   H(+) + 1-deoxy-L-glycero-tetrulose 4-phosphate + formate ⇌ D-ribulose 5-phosphate(2-)  (intracellular)
   Genes: Desca_1066 or MetaCyc_GHXC_1122_MONOMER

8. ATP:riboflavin 5'-phosphotransferase, EC 2.7.1.26
   H(+) + flavin mononucleotide + ADP ⇌ riboflavin + ATP  (intracellular)
   Genes: Desca_1489 or MetaCyc_GHXC_1547_MONOMER

9. 6,7-Dimethyl-8-(1-D-ribityl)lumazine:6,7-dimethyl-8-(1-D-ribityl)lumazine 2,3-butanediyltransferase, EC 2.5.1.9
   H(+) + riboflavin + 5-amino-6-(D-ribitylamino)uracil ⇌ H(+) + 2 6,7-dimethyl-8-(1-D-ribityl)lumazine  (intracellular)
   Genes: Desca_1065 or MetaCyc_GHXC_1121_MONOMER

10. 5-amino-6-(D-ribitylamino)uracil butanedionetransferase, EC 2.5.1.78, 2.5.1.9
   H(+) + 6,7-dimethyl-8-(1-D-ribityl)lumazine + 2 H2O + phosphate ⇌ H(+) + 1-deoxy-L-glycero-tetrulose 4-phosphate + 5-amino-6-(D-ribitylamino)uracil  (intracellular)
   Genes: Desca_1067 or MetaCyc_GHXC_1123_MONOMER

11. CTP:riboflavin 5'-phosphotransferase, EC 2.7.1.161
   H(+) + CDP + flavin mononucleotide ⇌ riboflavin + CTP(3-)  (intracellular)
   Genes: Desca_1489

Genes: Desca_1066, MetaCyc_GHXC_1122_MONOMER, Desca_1489, MetaCyc_GHXC_1547_MONOMER, Desca_1064, MetaCyc_GHXC_1120_MONOMER, Desca_1067, MetaCyc_GHXC_1123_MONOMER, Desca_1065, MetaCyc_GHXC_1121_MONOMER, MetaCyc_GHXC_1925_MONOMER